Vitamin B6 metabolism - Neisseria meningitidis H44/76 (serogroup B)
KEGG pathway nmh00750
Organism: Neisseria meningitidis H44/76 (serogroup B) (Prokaryotes > Bacteria > Betaproteobacteria > Neisseria)
Genes are placed on KEGG's reference pathway by orthology. The organism may not use every step.
Class: Metabolism > Metabolism of cofactors and vitamins

Pyridoxal phosphate biosynthesis, erythrose-4P => pyridoxal-P (module M00124, partly present):
(1) D-Erythrose 4-phosphate <=> 4-Phospho-D-erythronate. Reaction R01825. No gene is listed for this step.
(2) 4-Phospho-D-erythronate <=> 2-Oxo-3-hydroxy-4-phosphobutanoate. Reaction R04210. No gene is listed for this step.
(3) 2-Oxo-3-hydroxy-4-phosphobutanoate <=> O-Phospho-4-hydroxy-L-threonine. O-Phospho-4-hydroxy-L-threonine + 2-Oxoglutarate <=> 2-Oxo-3-hydroxy-4-phosphobutanoate + L-Glutamate (R05085, EC 2.6.1.52). Catalysed by phosphoserine aminotransferase: serC (NMBH4476_0587).
(4) O-Phospho-4-hydroxy-L-threonine => 2-Amino-3-oxo-4-phosphonooxybutyrate. O-Phospho-4-hydroxy-L-threonine + NAD+ <=> 2-Amino-3-oxo-4-phosphonooxybutyrate + NADH + H+ (R05681, EC 1.1.1.262). Catalysed by 4-hydroxythreonine-4-phosphate dehydrogenase: pdxA (NMBH4476_0193).
(5) 2-Amino-3-oxo-4-phosphonooxybutyrate => 3-Amino-2-oxopropyl phosphate. 2-Amino-3-oxo-4-phosphonooxybutyrate <=> 3-Amino-2-oxopropyl phosphate + CO2 (R07406, EC 1.1.1.262). Catalysed by 4-hydroxythreonine-4-phosphate dehydrogenase: pdxA.
(6) 3-Amino-2-oxopropyl phosphate => Pyridoxine phosphate. 3-Amino-2-oxopropyl phosphate + 1-Deoxy-D-xylulose 5-phosphate <=> Pyridoxine phosphate + Orthophosphate + 2 H2O (R05838, EC 2.6.99.2). Catalysed by pyridoxine 5-phosphate synthase: pdxJ (NMBH4476_0441).
(7) Pyridoxine phosphate => Pyridoxal phosphate. Pyridoxine phosphate + Oxygen <=> Hydrogen peroxide + Pyridoxal phosphate (R00278, EC 1.4.3.5). Catalysed by pyridoxamine 5'-phosphate oxidase: pdxH (NMBH4476_0858).

Further reactions:
* O-Phospho-4-hydroxy-L-threonine => 4-Hydroxy-L-threonine. O-Phospho-4-hydroxy-L-threonine + H2O <=> 4-Hydroxy-L-threonine + Orthophosphate (R05086, EC 4.2.3.1). Catalysed by threonine synthase: thrC (NMBH4476_1124).
* Pyridoxine <=> Pyridoxal. Pyridoxine + Oxygen <=> Pyridoxal + Hydrogen peroxide (R01711, EC 1.4.3.5). Catalysed by pyridoxamine 5'-phosphate oxidase: pdxH.
* Pyridoxamine phosphate => Pyridoxal phosphate. Pyridoxamine phosphate + H2O + Oxygen <=> Pyridoxal phosphate + Ammonia + Hydrogen peroxide (R00277, EC 1.4.3.5). Catalysed by pyridoxamine 5'-phosphate oxidase: pdxH.
* Pyridoxamine <=> Pyridoxal. Pyridoxamine + H2O + Oxygen <=> Pyridoxal + Ammonia + Hydrogen peroxide (R01710, EC 1.4.3.5). Catalysed by pyridoxamine 5'-phosphate oxidase: pdxH.
